One subsystem of 1196163.3 (emmamglass/PATHGENN), a genome-scale metabolic model of Listeria monocytogenes serotype 1/2b str. 10-0810: 27 reactions and 31 genes.
The model file names no subsystems; reactions are grouped by the subsystem or pathway that their identifiers have in BiGG, VMH, KEGG or MetaCyc, so a group may be only a fragment of its pathway.
Identifiers like lmf:LMOf2365_1553 are KEGG genes, often of other species, which seem to stand in for this genome's matching genes.

- 3-Mercaptolactate + NAD <=> Mercaptopyruvate + NADH + H+ in the cytosol. 3-Mercaptolactate:NAD+ oxidoreductase (EC 1.1.1.27), encoded by lmf:LMOf2365_1553 or lmo:lmo0210 or tvu:AB849_006125 or lmf:LMOf2365_1691.
- L-Glutamate + Mercaptopyruvate <=> L-Cysteine + 2-Oxoglutarate in the cytosol. CGT (EC 2.6.1.1, 2.6.1.3), encoded by pfu:PF0522 or lmf:LMOf2365_1926.
- L-Cysteate + 2-Oxoglutarate <=> 3-Sulfopyruvate + L-Glutamate in the cytosol. L-Cysteate:2-oxoglutarate aminotransferase (EC 2.6.1.1), encoded by pfu:PF0522 or lmf:LMOf2365_1926.
- 3-Sulfinoalanine + 2-Oxoglutarate <=> 3-Sulfinopyruvate + L-Glutamate in the cytosol. 3-Sulfino-L-Alanine:2-Oxoglutarate Aminotransferase (EC 2.6.1.1), encoded by pfu:PF0522 or lmf:LMOf2365_1926.
- 4-methylthio 2-oxobutyrate + L-Glutamate <=> 2-Oxoglutarate + L-Methionine in the cytosol. 2-keto-4-methylthiobutyrate transamination (EC 2.6.1.5, 2.6.1.57), encoded by lmot:LMOSLCC2540_0300 or mdv:C5Q96_00430.
- L-Methionine + H2O + ATP => Phosphate + PPi + S-Adenosyl-L-methionine + H+ in the cytosol. Methionine Adenosyltransferase (EC 2.5.1.6), encoded by lmf:LMOf2365_1688.
- DNA cytosine + S-Adenosyl-L-methionine <=> DNA 5-methylcytosine + S-Adenosyl-homocysteine + H+ in the cytosol. DNA (cytosine-5-)-methyltransferase (EC 2.1.1.37), encoded by ank:AnaeK_3948.
- H2O + S-Adenosyl-homocysteine <=> S-Ribosylhomocysteine + Adenine in the cytosol. S-Adenosyl-L-homocysteine homocysteinylribohydrolase (EC 3.2.2.9), encoded by lmc:Lm4b_01504.
- 5-Methylthioadenosine + H2O <=> Adenine + 5-Methylthio-D-ribose in the cytosol. 5'-methylthioadenosine nucleosidase (EC 3.2.2.16, 3.2.2.9), encoded by lmc:Lm4b_01504.
- methylthioribose-1-phosphate + Adenine => Phosphate + 5-Methylthioadenosine in the cytosol. S-Methyl-5'-Thioadenosine:Phosphate S-Methyl-5-Thio-Alpha-D-Ribosyl-Transferase (EC 2.4.2.28), encoded by thef:E1B22_09150.
- 5-Methylthio-D-ribose + ATP => methylthioribose-1-phosphate + ADP + H+ in the cytosol. ATP:S5-methyl-5-thio-D-ribose 1-phosphotransferase (EC 2.7.1.100), encoded by gmr:GmarT_34900.
- S-Ribosylhomocysteine => N-(3-Oxododecanoyl)homoserine lactone + Homocysteine in the cytosol. S-(5-deoxy-D-ribos-5-yl)-L-homocysteine homocysteine-lyase[(4S)-4,5-dihydroxypentan-2,3-dione-forming] (EC 4.4.1.21), encoded by lmf:LMOf2365_1306.
- Homocysteine + 5-Methyltetrahydrofolate <=> L-Methionine + Tetrahydrofolate in the cytosol. 5-Methyltetrahydrofolate:L-homocysteine S-methyltransferase (EC 2.1.1.13), encoded by sagr:SAIL_20510 or daa:AKL17_2636.
- H2O + L-Methionine + trdox <=> L-Methionine S-oxide + trdrd in the cytosol. L-methionine:oxidized-thioredoxin S-oxidoreductase (EC 1.8.4.13, 1.8.4.14), encoded by lmf:LMOf2365_1617.
- Homocysteine + 5-Methyltetrahydropteroyltri-L-glutamate => L-Methionine + Tetrahydropteroyltri-L-glutamate in the cytosol. 5-Methyltetrahydropteroyltriglutamate---Homocysteine S-Methyltransferase (EC 2.1.1.14), encoded by lmog:BN389_17090 or lmc:Lm4b_00861.
- O-Acetyl-L-homoserine + L-Cysteine => Acetate + H+ + Cystathionine in the cytosol. O-Acetyl-L-Homoserine Succinate-Lyase (Adding Cysteine) (EC 2.5.1.48), encoded by lmf:LMOf2365_1704.
- L-Cysteine + O-Succinyl-L-homoserine => (2R)-2-azaniumyl-4-{[(2R)-2-azaniumyl-2-carboxylatoethyl]sulfanyl}butanoate + Succinate + H+ in the cytosol. O-Succinylhomoserine (Thiol)-Lyase (EC 2.5.1.48, 4.2.99.9), encoded by lmf:LMOf2365_1704.
- H2O + (2R)-2-azaniumyl-4-{[(2R)-2-azaniumyl-2-carboxylatoethyl]sulfanyl}butanoate => NH3 + Pyruvate + Homocysteine in the cytosol. Beta-cystathionase (EC 4.4.1.8), encoded by fia:NA23_01565 or lmw:LMOSLCC2755_2375 or lmoj:LM220_15920.
- L-Cystine + H2O <=> Thiocysteine + NH3 + Pyruvate in the cytosol. L-Cystine L-Cysteine-Lyase (Deaminating) (EC 4.4.1.1, 4.4.1.8), encoded by fia:NA23_01565 or lmw:LMOSLCC2755_2375 or lmoj:LM220_15920.
- H2O + L-Cysteine => H2S + NH3 + Pyruvate + H+ in the cytosol. L-Cysteine Hydrogen-Sulfide-Lyase (Deaminating; Pyruvate-Forming) (EC 4.1.99.1, 4.4.1.1, 4.4.1.28), encoded by fia:NA23_01565 or lmw:LMOSLCC2755_2375 or lmoj:LM220_15920.
- H2S + O-Acetyl-L-serine => Acetate + L-Cysteine in the cytosol. Cysteine Synthase (EC 2.5.1.47, 2.5.1.65), encoded by lmf:LMOf2365_0234.
- H2S + O-Acetyl-L-homoserine => Acetate + Homocysteine in the cytosol. O-Acetyl-L-Homoserine:Hydrogen Sulfide S-(3-Amino-3-Carboxypropyl)Transferase (EC 2.5.1.49, 4.2.99.10), encoded by lmf:LMOf2365_0624 or tpi:TREPR_0229.
- L-Serine <=> Dehydroalanine + H2O in the cytosol. L-Serine hydro-lyase (deaminating) (EC 4.3.1.17), encoded by lmn:LM5578_2015 or lmf:LMOf2365_1840.
- Acetyl-CoA + L-Serine <=> O-Acetyl-L-serine + CoA in the cytosol. Serine Acetyltransferase (EC 2.3.1.30), encoded by mpl:Mpal_1220 or lmo:lmo0238.
- Succinyl-CoA + L-Homoserine => CoA + O-Succinyl-L-homoserine in the cytosol. Homoserine O-Succinyltransferase (EC 2.3.1.46), encoded by lmc:Lm4b_00620.
- O-Succinyl-L-homoserine + H2O => NH3 + Succinate + H+ + 2-Oxobutyrate in the cytosol. METBALT-RXN (EC 2.5.1.48, 4.3.1.-), encoded by lmf:LMOf2365_1704.
- Acetyl-CoA + L-Homoserine => CoA + O-Acetyl-L-homoserine in the cytosol. Acetyl-CoA:L-homoserine O-acetyltransferase (EC 2.3.1.31), encoded by lmc:Lm4b_00620.

Subsystem: Cysteine and methionine metabolism